Cardiolipin Biosynthesis CL(i-12:0/a-15:0/18:2(9Z,11Z)/a-25:0) (SMP0049772, PW050680)

Organism: Homo sapiens
Category: Disease

Summary:
Cardiolipin (CL) is an important component of the inner mitochondrial membrane where it constitutes about 20% of the total lipid composition. It is essential for the optimal function of numerous enzymes that are involved in mitochondrial energy metabolism. (Wikipedia) Cardiolipin biosynthesis occurs mainly in the mitochondria, but there also exists an alternative synthesis route for CDP-diacylglycerol that takes place in the endoplasmic reticulum. This second route may supplement this pathway. All membrane-localized enzymes are coloured dark green in the image. First, dihydroxyacetone phosphate (or glycerone phosphate) from glycolysis is used by the cytosolic enzyme glycerol-3-phosphate dehydrogenase [NAD(+)] to synthesize sn-glycerol 3-phosphate. Second, the mitochondrial outer membrane enzyme glycerol-3-phosphate acyltransferase esterifies an acyl-group to the sn-1 position of sn-glycerol 3-phosphate to form 1-acyl-sn-glycerol 3-phosphate (lysophosphatidic acid or LPA). Third, the enzyme 1-acyl-sn-glycerol-3-phosphate acyltransferase converts LPA into phosphatidic acid (PA or 1,2-diacyl-sn-glycerol 3-phosphate) by esterifying an acyl-group to the sn-2 position of the glycerol backbone. PA is then transferred to the inner mitochondrial membrane to continue cardiolipin synthesis. Fourth, magnesium-dependent phosphatidate cytidylyltransferase catalyzes the conversion of PA into CDP-diacylglycerol. Fifth, CDP-diacylglycerol--glycerol-3-phosphate 3-phosphatidyltransferase synthesizes phosphatidylglycerophosphate (PGP). Sixth, phosphatidylglycerophosphatase and protein-tyrosine phosphatase dephosphorylates PGP to form phosphatidylglycerol (PG). Last, cardiolipin synthase catalyzes the synthesis of cardiolipin by transferring a phosphatidyl group from a second CDP-diacylglycerol to PG. It requires a divalent metal cation cofactor. Newly synthesized cardiolipins undergo remodeling, a process carried out by the enzyme tafazzin. A mutated tafazzin gene disrupts this post-synthetic remodeling and causes Barth syndrome (BTHS), an X-linked human disease (PMID: 16973164). BTHS patients seem to lack acyl specificity and consequently, many potential cardiolipin species can exist (PMID: 16226238).

Steps:
1. NADH + Dihydroxyacetone phosphate + Hydrogen Ion => NAD + Glycerol 3-phosphate; catalyst: Glycerol-3-phosphate dehydrogenase [NAD(+)], cytoplasmic (GPD1)
2. Isododecanoyl-CoA + Glycerol 3-phosphate => Coenzyme A + LPA(i-12:0/0:0); catalyst: Glycerol-3-phosphate acyltransferase 1, mitochondrial (GPAM)
3. LPA(i-12:0/0:0) + Anteisopentadecanoyl-CoA => Coenzyme A + PA(i-12:0/a-15:0); catalyst: 1-acyl-sn-glycerol-3-phosphate acyltransferase epsilon (AGPAT5)
4. Cytidine triphosphate + PA(i-12:0/a-15:0) => CDP-DG(i-12:0/a-15:0) + Pyrophosphate; catalyst: Phosphatidate cytidylyltransferase 2 (CDS2); EC 2.7.7.41
5. CDP-DG(i-12:0/a-15:0) + Glycerol 3-phosphate => Cytidine monophosphate + PGP(i-12:0/a-15:0); catalyst: CDP-diacylglycerol--glycerol-3-phosphate 3-phosphatidyltransferase, mitochondrial (PGS1); EC 2.7.8.5
6. Water + PGP(i-12:0/a-15:0) => PG(i-12:0/a-15:0) + Phosphate; catalyst: Phosphatidylglycerophosphatase and protein-tyrosine phosphatase 1 (PTPMT1)
7. CDP-DG(18:2(9Z,11Z)/a-25:0) + PG(i-12:0/a-15:0) => Cytidine monophosphate + CL(i-12:0/a-15:0/18:2(9Z,11Z)/a-25:0); catalyst: Cardiolipin synthase (CRLS1)

Linked pathways:
Glycolysis via Dihydroxyacetone phosphate

Proteins:
Phosphatidate cytidylyltransferase 2 (CDS2, O95674); Cardiolipin synthase (CRLS1, Q9UJA2); CDP-diacylglycerol--glycerol-3-phosphate 3-phosphatidyltransferase, mitochondrial (PGS1, Q32NB8); Glycerol-3-phosphate acyltransferase 1, mitochondrial (GPAM, Q9HCL2); Glycerol-3-phosphate dehydrogenase [NAD(+)], cytoplasmic (GPD1, P21695); Phosphatidylglycerophosphatase and protein-tyrosine phosphatase 1 (PTPMT1, Q8WUK0); 1-acyl-sn-glycerol-3-phosphate acyltransferase epsilon (AGPAT5, Q9NUQ2)

Metabolites:
Anteisopentadecanoyl-CoA; CDP-DG(18:2(9Z,11Z)/a-25:0); CDP-DG(i-12:0/a-15:0); CL(i-12:0/a-15:0/18:2(9Z,11Z)/a-25:0); Coenzyme A; Cytidine monophosphate; Cytidine triphosphate; Dihydroxyacetone phosphate; Glycerol 3-phosphate; Hydrogen Ion; Isododecanoyl-CoA; LPA(i-12:0/0:0); NAD; NADH; PA(i-12:0/a-15:0); PG(i-12:0/a-15:0); PGP(i-12:0/a-15:0); Phosphate; Pyrophosphate; Water

References:
PMID 16678169, PMID 21173190, PMID 22409430, PMID 18238778, PMID 16460752, PMID 24549054, PMID 7772607, PMID 14702039, PMID 17974005